Glycerophospholipid metabolism in an organism or community that the file does not name
Subsystem of newmethylococcus_new (xinlia/BuildGEM), a genome-scale metabolic model of an organism or community that the file does not name. It holds 12 reactions and 8 genes.

- Phosphatidylserine -> Carbon dioxide + L-1-Phosphatidylethanolamine in the cytoplasm. Phsophatidyl-L-serine carboxy-lyase (EC 4.1.1.65), encoded by MCA1409.
- S-Adenosyl-L-methionine + L-1-Phosphatidylethanolamine -> S-Adenosylhomocysteine + Phosphatidyl-N-methylethanolamine in the cytoplasm. S-adenosyl-L-methionine:phosphatidylethanolamine N-methyltransferase (EC 2.1.1.17), encoded by MCA3065.
- S-Adenosyl-L-methionine + Phosphatidyl-N-methylethanolamine -> S-Adenosylhomocysteine + Phosphatidyl-N-dimethylethanolamine in the cytoplasm. S-adenosyl-L-methionine:phosphatidyl-N-methylethanolamine N-methyltransferase, encoded by MCA3065.
- S-Adenosyl-L-methionine + Phosphatidyl-N-dimethylethanolamine -> S-Adenosylhomocysteine + Phosphatidylcholine (is normally +1 charged but at ph 7 loses H+) in the cytoplasm. S-adenosyl-L-methionine:phosphatidyl-N-dimethylethanolamine N-methyltransferase (EC 2.1.1.71), encoded by MCA3065.
- Cytidine triphosphate + Phosphatidic acid -> Diphosphoric acid + CDP-diacylglycerol in the cytoplasm. CTP:phosphatidate cytidyltransferase (EC 2.7.7.41), encoded by MCA0572.
- Phosphatidylglycerol + CDP-diacylglycerol -> Cytidylic acid + Diphosphatidylglycerol; in the cytoplasm. CDP-diacylglycerol:phosphatidylglycerol 3-phosphatidyltransferase (EC 2.7.8.41), encoded by MCA0372.
- D-Glycerol 1-phosphate + CDP-diacylglycerol -> Cytidylic acid + Phosphatidylglycerophosphate in the cytoplasm. CDP-diacylglycerol:sn-glycerol-3-phosphate 3-phosphatidyltransferase (EC 2.7.8.5), encoded by MCA1682.
- water + Phosphatidylglycerophosphate -> Phosphoric acid + Phosphatidylglycerol in the cytoplasm. Phosphatidylglycerophosphate phosphohydrolase (EC 3.1.3.27), encoded by MCA1652.
- water + Glycerophosphoethanolamine -> D-Glycerol 1-phosphate + 2-Hydroxyethylamine in the cytoplasm. sn-Glycero-3-phosphoethanolamine glycerophosphohydrolase (EC 3.1.4.2, 3.1.4.46), encoded by MCA1922.
- D-Glycerol 1-phosphate + Nicotinamide adenine dinucleotide phosphate <-> Hydron + 3-Hydroxy-2-oxopropyl phosphate + Reduced nicotinamide adenine dinucleotide phosphate in the cytoplasm. sn-Glycerol-3-phosphate:NADP+ 2-oxidoreductase (EC 1.1.1.94), encoded by MCA2538.
- D-Glycerol 1-phosphate + Nicotinamide adenine dinucleotide <-> Hydron + 3-Hydroxy-2-oxopropyl phosphate + Reduced nicotinamide adenine dinucleotide in the cytoplasm. sn-Glycerol-3-phosphate:NAD+ 2-oxidoreductase (EC 1.1.1.94), encoded by MCA2538.
- water + Glycerophosphocholine -> D-Glycerol 1-phosphate + Bilineurine in the cytoplasm. sn-Glycero-3-phosphocholine glycerophosphohydrolase (EC 3.1.4.2, 3.1.4.46), encoded by MCA1922.